One subsystem of iEC1364_W_unique_saku2 (ivanmm25/FLYCOP_tools), a genome-scale metabolic model of an organism or community that the file does not name: 4 reactions and 2 genes.
The model file names no subsystems; reactions are grouped by the subsystem or pathway that their identifiers have in BiGG, VMH, KEGG or MetaCyc, so a group may be only a fragment of its pathway.

- 0.129799 CTP [cytosol] + 48.7529 H2O [cytosol] + 0.209684 L-Serine [cytosol] + 0.28742 L-Arginine [cytosol] + 0.004952 Chloride [cytosol] + 7e-06 Molybdopterin cytosine dinucleotide [cytosol] + 7e-06 Molybdopterin guanine dinucleotide [cytosol] + 0.000223 5-Methyltetrahydrofolate [cytosol] + 0.000223 2-Demethylmenaquinol 8 [cytosol] + 0.000223 Siroheme [cytosol] + 0.000112 Nicotinamide adenine dinucleotide phosphate [cytosol] + 0.004957 Phosphatidylethanolamine (dioctadec-11-enoyl, n-C18:1) [cytosol] + 0.005707 Phosphatidylglycerol (dihexadecanoyl, n-C16:0) [cytosol] + 0.004952 Calcium [cytosol] + 0.333448 L-Lysine [cytosol] + 0.133993 L-Tyrosine [cytosol] + 0.004439 Phosphatidylglycerol (dihexadec-9-enoyl, n-C16:1) [cytosol] + 0.255712 L-Glutamine [cytosol] + 0.000223 Enterochelin [cytosol] + 0.000674 Copper [cytosol] + 2.4e-05 Co2+ [cytosol] + 0.006744 Spermidine [cytosol] + 0.000223 Chorismate [cytosol] + 0.149336 L-Methionine [cytosol] + 0.003805 Phosphatidylglycerol (dihexadec-9-enoyl, n-C16:1) [periplasm] + 0.000307 Nickel [cytosol] + 0.18569 Potassium [cytosol] + 2.5e-05 [2Fe-2S] iron-sulfur cluster [cytosol] + 7e-06 Molybdate [cytosol] + 0.000223 Protoheme [cytosol] + 0.000248 [4Fe-4S] iron-sulfur cluster [cytosol] + 0.234232 L-Aspartate [cytosol] + 0.000223 Reduced glutathione [cytosol] + 0.001961 Phosphatidylglycerol (dioctadec-11-enoyl, n-C18:1) [periplasm] + 0.008253 Magnesium [cytosol] + 0.000223 Thiamine diphosphate [cytosol] + 0.001787 Nicotinamide adenine dinucleotide [cytosol] + 0.001345 Two linked disacharide tripeptide murein units (uncrosslinked, middle of chain) [periplasm] + 0.000673 Three disacharide linked murein units (tetrapeptide crosslinked tetrapeptide (A2pm->D-ala) & tetrapeptide corsslinked tetrapeptide (A2pm->D-ala)) (middle of chain) [periplasm] + 0.092056 L-Histidine [cytosol] + 0.012366 Phosphatidylethanolamine (dihexadecanoyl, n-C16:0) [cytosol] + 0.002944 Cardiolipin (tetrahexadecanoyl, n-C16:0) [periplasm] + 0.595297 Glycine [cytosol] + 0.012747 Phosphatidylethanolamine (dioctadec-11-enoyl, n-C18:1) [periplasm] + 0.282306 L-Isoleucine [cytosol] + 0.024805 DATP [cytosol] + 0.000324 Zinc [cytosol] + 0.007428 Iron (Fe3+) [cytosol] + 0.000223 Heme O [cytosol] + 0.180021 L-Phenylalanine [cytosol] + 0.140101 UTP [cytosol] + 0.000279 Acetyl-CoA [cytosol] + 4.5e-05 Nicotinamide adenine dinucleotide - reduced [cytosol] + 0.088988 L-Cysteine [cytosol] + 0.000223 Flavin adenine dinucleotide oxidized [cytosol] + 0.024805 DTTP [cytosol] + 0.214798 L-Proline [cytosol] + 0.005448 Two disacharide linked murein units, tetrapeptide corsslinked tetrapeptide (A2pm->D-ala) (middle of chain) [periplasm] + 0.012379 Ammonium [cytosol] + 0.255712 L-Glutamate [cytosol] + 0.006388 Fe2+ [cytosol] + 5.5e-05 Undecaprenyl diphosphate [cytosol] + 0.246506 L-Threonine [cytosol] + 2e-06 Biotin [cytosol] + 0.024732 Phosphatidylethanolamine (dihexadec-9enoyl, n-C16:1) [periplasm] + 0.000223 5,10-Methylenetetrahydrofolate [cytosol] + 0.009618 Phosphatidylethanolamine (dihexadec-9enoyl, n-C16:1) [cytosol] + 0.000658 Manganese [cytosol] + 0.000223 Riboflavin [cytosol] + 3.1e-05 Malonyl CoA [cytosol] + 0.000223 Ubiquinol-8 [cytosol] + 0.000223 Pyridoxal 5'-phosphate [cytosol] + 0.00118 Cardiolipin (tetraoctadec-11-enoyl, n-C18:1) [periplasm] + 0.234232 L-Asparagine [cytosol] + 0.437778 L-Leucine [cytosol] + 0.002288 Phosphatidylglycerol (dioctadec-11-enoyl, n-C18:1) [cytosol] + 0.000116 Bis-molybdopterin guanine dinucleotide [cytosol] + 0.000605 Two disacharide linked murein units, tripeptide crosslinked tetrapeptide (A2pm->D-ala) (middle of chain) [periplasm] + 0.025612 DGTP [cytosol] + 0.031798 Phosphatidylethanolamine (dihexadecanoyl, n-C16:0) [periplasm] + 0.00229 Cardiolipin (tetrahexadec-9-enoyl, n-C16:1) [periplasm] + 0.005381 Two linked disacharide tetrapeptide murein units (uncrosslinked, middle of chain) [periplasm] + 0.000223 5,6,7,8-Tetrahydrofolate [cytosol] + 0.000223 S-Adenosyl-L-methionine [cytosol] + 0.000223 10-Formyltetrahydrofolate [cytosol] + 9.8e-05 Succinyl-CoA [cytosol] + 3e-06 Lipoate (protein bound) [cytosol] + 0.000335 Nicotinamide adenine dinucleotide phosphate - reduced [cytosol] + 0.499149 L-Alanine [cytosol] + 0.000223 Adenosylcobalamin [cytosol] + 0.411184 L-Valine [cytosol] + 0.004126 Sulfate [cytosol] + 0.03327 Putrescine [cytosol] + 0.008151 Core oligosaccharide lipid A [extracellular space] + 0.004892 Phosphatidylglycerol (dihexadecanoyl, n-C16:0) [periplasm] + 0.154187 Glycogen [cytosol] + 54.12 ATP [cytosol] + 0.209121 GTP [cytosol] + 0.000168 Coenzyme A [cytosol] + 0.025612 DCTP [cytosol] + 0.000223 Menaquinol 8 [cytosol] + 0.055234 L-Tryptophan [cytosol] -> 53.95 ADP [cytosol] + 53.9459 Phosphate [cytosol] + 53.95 H+ [cytosol] + 0.749831 Diphosphate [cytosol]. E. coli biomass objective function (iJO1366) - WT - with 53.95 GAM estimate, no gene assigned.
- 0.133508 CTP [cytosol] + 48.6015 H2O [cytosol] + 0.215792 L-Serine [cytosol] + 0.295792 L-Arginine [cytosol] + 0.005205 Chloride [cytosol] + 0.000223 Siroheme [cytosol] + 0.000447 Nicotinamide adenine dinucleotide phosphate [cytosol] + 0.005205 Calcium [cytosol] + 0.343161 L-Lysine [cytosol] + 0.137896 L-Tyrosine [cytosol] + 0.26316 L-Glutamine [cytosol] + 0.000709 Copper [cytosol] + 2.5e-05 Co2+ [cytosol] + 0.153686 L-Methionine [cytosol] + 0.000323 Nickel [cytosol] + 0.195193 Potassium [cytosol] + 2.6e-05 [2Fe-2S] iron-sulfur cluster [cytosol] + 7e-06 Molybdate [cytosol] + 0.000223 Protoheme [cytosol] + 0.00026 [4Fe-4S] iron-sulfur cluster [cytosol] + 0.241055 L-Aspartate [cytosol] + 0.008675 Magnesium [cytosol] + 0.000223 Thiamine diphosphate [cytosol] + 0.001831 Nicotinamide adenine dinucleotide [cytosol] + 0.094738 L-Histidine [cytosol] + 0.017868 Phosphatidylethanolamine (dihexadecanoyl, n-C16:0) [cytosol] + 0.612638 Glycine [cytosol] + 0.290529 L-Isoleucine [cytosol] + 0.026166 DATP [cytosol] + 0.000341 Zinc [cytosol] + 0.007808 Iron (Fe3+) [cytosol] + 0.185265 L-Phenylalanine [cytosol] + 0.144104 UTP [cytosol] + 0.09158 L-Cysteine [cytosol] + 0.000223 Flavin adenine dinucleotide oxidized [cytosol] + 0.026166 DTTP [cytosol] + 0.221055 L-Proline [cytosol] + 0.013013 Ammonium [cytosol] + 0.26316 L-Glutamate [cytosol] + 0.006715 Fe2+ [cytosol] + 5.5e-05 Undecaprenyl diphosphate [cytosol] + 0.253687 L-Threonine [cytosol] + 2e-06 Biotin [cytosol] + 0.02106 Phosphatidylethanolamine (dihexadec-9enoyl, n-C16:1) [periplasm] + 0.019456 KDO(2)-lipid IV(A) [extracellular space] + 0.000223 5,10-Methylenetetrahydrofolate [cytosol] + 0.000223 2-Octaprenyl-6-hydroxyphenol [cytosol] + 0.054154 Phosphatidylethanolamine (dihexadec-9enoyl, n-C16:1) [cytosol] + 0.013894 Two disacharide linked murein units, pentapeptide crosslinked tetrapeptide (A2pm->D-ala) (middle of chain) [periplasm] + 0.000691 Manganese [cytosol] + 0.000223 Riboflavin [cytosol] + 0.000223 Pyridoxal 5'-phosphate [cytosol] + 0.241055 L-Asparagine [cytosol] + 0.450531 L-Leucine [cytosol] + 0.000122 Bis-molybdopterin guanine dinucleotide [cytosol] + 0.027017 DGTP [cytosol] + 0.045946 Phosphatidylethanolamine (dihexadecanoyl, n-C16:0) [periplasm] + 0.000223 5,6,7,8-Tetrahydrofolate [cytosol] + 0.000223 S-Adenosyl-L-methionine [cytosol] + 0.000223 10-Formyltetrahydrofolate [cytosol] + 0.513689 L-Alanine [cytosol] + 0.423162 L-Valine [cytosol] + 0.004338 Sulfate [cytosol] + 54.1248 ATP [cytosol] + 0.215096 GTP [cytosol] + 0.000576 Coenzyme A [cytosol] + 0.027017 DCTP [cytosol] + 0.056843 L-Tryptophan [cytosol] -> 53.95 ADP [cytosol] + 53.9457 Phosphate [cytosol] + 53.95 H+ [cytosol] + 0.773903 Diphosphate [cytosol]. E. coli biomass objective function (iJO1366) - core - with 53.95 GAM estimate, no gene assigned.
- H2O + ATP -> ADP + Phosphate + H+ in the cytosol. ATP maintenance requirement (EC 3.6.1.15, 3.6.1.3, 3.6.1.5), no gene assigned.
- H2O + ATP -> ADP + Phosphate + H+ in the cytosol. Nucleoside-triphosphatase (ATP) (EC 3.6.1.15, 3.6.1.3, 3.6.1.5), encoded by ECW_m0704 or ECW_m4523.

Genes: ECW_m0704, ECW_m4523

Subsystem: Biomass and maintenance functions